Peptide metabolism in Streptococcus agalactiae MRI Z1 022
Subsystem of AGORA2 Streptococcus agalactiae MRI Z1 022, a genome-scale metabolic model of Streptococcus agalactiae MRI Z1 022, version 2.01. It holds 18 reactions and 2 genes.

reaction | equation | compartment | EC | gene rule | PMID
Hydrolysis of L-alanyl-L-aspartate | L-alanyl-L-aspartate + H2O ⇌ L-alanine + L-aspartate | cytosol | 3.4.11.23 | QOR44_RS04050 or SAG0140_RS120625 | -
Hydrolysis of L-alanyl-L-glutamine | L-alanyl-L-glutamine + H2O ⇌ L-alanine + L-glutamine | cytosol | 3.4.11.23 | SAG0140_RS120625 or QOR44_RS04050 | -
Hydrolysis of L-alanyl-L-glutamate | L-alanyl-L-glutamate + H2O ⇌ L-alanine + L-glutamate | cytosol | 3.4.11.23 | SAG0140_RS120625 or QOR44_RS04050 | -
Hydrolysis of L-alanylglycine | L-alanylglycine + H2O ⇌ L-alanine + Glycine | cytosol | 3.4.11.23 | SAG0140_RS120625 or QOR44_RS04050 | -
Hydrolysis of L-alanyl-L-histidine | L-alanyl-L-histidine + H2O ⇌ L-alanine + L-histidine | cytosol | 3.4.11.23 | SAG0140_RS120625 or QOR44_RS04050 | -
Hydrolysis of L-alanyl-L-leucine | L-alanyl-L-leucine + H2O ⇌ L-alanine + L-leucine | cytosol | 3.4.11.23 | SAG0140_RS120625 or QOR44_RS04050 | -
Hydrolysis of L-alanyl-L-threonine | L-alanyl-L-threonine + H2O ⇌ L-alanine + L-threonine | cytosol | 3.4.11.23 | SAG0140_RS120625 or QOR44_RS04050 | -
Hydrolysis of L-methionyl-L-alanine | H2O + L-methionyl-L-alanine ⇌ L-alanine + L-methionine | cytosol | 3.4.11.23 | SAG0140_RS120625 or QOR44_RS04050 | -
Hydrolysis of Glycyl-L-methionine | Glycyl-L-methionine + H2O ⇌ Glycine + L-methionine | cytosol | 3.4.11.23 | QOR44_RS04050 or SAG0140_RS120625 | -
Hydrolysis of Glycyl-L-asparagine | Glycyl-L-asparagine + H2O ⇌ L-asparagine + Glycine | cytosol | 3.4.11.23 | QOR44_RS04050 or SAG0140_RS120625 | -
Hydrolysis of Glycyl-L-aspartate | Glycyl-L-aspartate + H2O ⇌ L-aspartate + Glycine | cytosol | 3.4.11.23 | SAG0140_RS120625 or QOR44_RS04050 | -
Hydrolysis of Glycyl-L-glutamine | Glycyl-L-glutamine + H2O ⇌ L-glutamine + Glycine | cytosol | 3.4.11.23 | QOR44_RS04050 or SAG0140_RS120625 | -
Hydrolysis of Glycyl-L-glutamate | Glycyl-L-glutamate + H2O ⇌ L-glutamate + Glycine | cytosol | 3.4.11.23 | QOR44_RS04050 or SAG0140_RS120625 | -
Hydrolysis of Glycylleucine | Glycylleucine + H2O ⇌ Glycine + L-leucine | cytosol | 3.4.11.2 | QOR44_RS04050 or SAG0140_RS120625 | -
Hydrolysis of Glycylphenylalanine | Glycylphenylalanine + H2O ⇌ Glycine + L-phenylalanine | cytosol | 3.4.11.2 | QOR44_RS04050 or SAG0140_RS120625 | -
Hydrolysis of Prolylglycine | Glycylproline + H2O ⇌ Glycine + L-proline | cytosol | 3.4.13.18 | QOR44_RS04050 or SAG0140_RS120625 | -
Hydrolysis of Glycyl-L-tyrosine | Glycyl-L-tyrosine + H2O ⇌ Glycine + L-tyrosine | cytosol | 3.4.11.23 | QOR44_RS04050 or SAG0140_RS120625 | -
Gly-Cys aminopeptidase | Gly-Cys + H2O → L-cysteine + Glycine | cytosol | - | QOR44_RS04050 or SAG0140_RS120625 | -

Genes: QOR44_RS04050, SAG0140_RS120625